One subsystem of AGORA2 Pseudomonas stutzeri SDM LAC, a genome-scale metabolic model of Pseudomonas stutzeri SDM LAC, version 2.01: 15 reactions and 7 genes.
Reactions are grouped by the subsystem they have in other AGORA2 strains.

1. 8-amino-7-oxononanoate synthase, EC 2.3.1.47
   L-alanine + H+ + Pimeloyl-CoA <=> 8-Amino-7-oxononanoate + CO2 + CoA  (cytoplasm)

2. adenosylmethionine-8-amino-7-oxononanoate transaminase, EC 2.6.1.62
   8-Amino-7-oxononanoate + S-Adenosyl-L-methionine <=> S-Adenosyl-4-methylthio-2-oxobutanoate + 7,8-Diaminononanoate  (cytoplasm)
   Genes: 1109445.3.830.peg

3. dethiobiotin synthase, EC 6.3.3.3
   ATP + CO2 + 7,8-Diaminononanoate => ADP + Dethiobiotin + 3 H+ + phosphate  (cytoplasm)
   Genes: 1109445.3.932.peg

4. Biotin synthase, EC 2.8.1.6
   S-Adenosyl-L-methionine + Dethiobiotin + Sulfur => Biotin + 5-Deoxyadenosine + H+ + L-methionine  (cytoplasm)
   Genes: 1109445.3.928.peg

5. biotin-carboxyl-carrier-protein:carbon-dioxide ligase (ADP-forming)
   Holocarboxylase (biotin covalent bound to Lys residue of apoC) + ATP + Bicarbonate => ADP + Carboxybiotin-carboxyl-carrier protein + H+ + phosphate  (cytoplasm)
   Genes: PSTU_RS0119405 and unknown gene and PSTU_RS0110085 and PSTU_RS0119400

6. Malonyl-CoA methyltransferase BioC, EC 2.1.1.197
   S-Adenosyl-L-methionine + Malonyl-CoA => S-Adenosyl-L-homocysteine + Malonyl-CoA methyl ester  (cytoplasm)

7. Malonyl-CoA condensation catalyzed by FabH
   H+ + Malonyl-[acyl-carrier protein] + Malonyl-CoA methyl ester => 3-ketoglutaryl-ACP methyl ester + CO2 + CoA  (cytoplasm)

8. 3-ketoacyl-ACP-reductase (FabG)
   3-ketoglutaryl-ACP methyl ester + H+ + NADPH => 3-hydroxyglutaryl-ACP methyl ester + NADP+  (cytoplasm)

9. 3-hydroxyacyl-ACP-dehydratase (FabZ)
   3-hydroxyglutaryl-ACP methyl ester => Enoylglutaryl-ACP methyl ester + H2O  (cytoplasm)

10. Enoyl-ACP-reductase (FabI)
   Enoylglutaryl-ACP methyl ester + H+ + NADPH => Glutaryl-ACP methyl ester + NADP+  (cytoplasm)

11. Glutaryl-ACP condensation catalyzed by FabB or FabF
   Glutaryl-ACP methyl ester + H+ + Malonyl-[acyl-carrier protein] => 3-ketopimeloyl-ACP methyl ester + acyl carrier protein + CO2  (cytoplasm)

12. 3-ketoacyl-ACP-reductase (FabG)
   3-ketopimeloyl-ACP methyl ester + H+ + NADPH => 3-hydroxypimeloyl-ACP methyl ester + NADP+  (cytoplasm)

13. 3-hydroxyacyl-ACP-dehydratase (FabZ)
   3-hydroxypimeloyl-ACP methyl ester => Enoylpimeloyl-ACP methyl ester + H2O  (cytoplasm)

14. Enoyl-ACP-reductase (FabI)
   Enoylpimeloyl-ACP methyl ester + H+ + NADPH => NADP+ + Pimeloyl-ACP methyl ester  (cytoplasm)

15. Cleavage of ester from pimeloyl-ACP methyl ester (BioH), EC 3.1.1.85
   H2O + Pimeloyl-ACP methyl ester => H+ + methanol + Pimeloyl-ACP  (cytoplasm)
   Genes: 1109445.3.930_5.peg

Subsystem: Biotin metabolism